# Cardiolipin Biosynthesis CL(a-13:0/a-13:0/i-22:0/i-12:0) (SMP0043937, PW044841)

Organism: Homo sapiens
Category: Disease

## Description
Cardiolipin (CL) is an important component of the inner mitochondrial membrane where it constitutes about 20% of the total lipid composition. It is essential for the optimal function of numerous enzymes that are involved in mitochondrial energy metabolism. (Wikipedia) Cardiolipin biosynthesis occurs mainly in the mitochondria, but there also exists an alternative synthesis route for CDP-diacylglycerol that takes place in the endoplasmic reticulum. This second route may supplement this pathway. All membrane-localized enzymes are coloured dark green in the image. First, dihydroxyacetone phosphate (or glycerone phosphate) from glycolysis is used by the cytosolic enzyme glycerol-3-phosphate dehydrogenase [NAD(+)] to synthesize sn-glycerol 3-phosphate. Second, the mitochondrial outer membrane enzyme glycerol-3-phosphate acyltransferase esterifies an acyl-group to the sn-1 position of sn-glycerol 3-phosphate to form 1-acyl-sn-glycerol 3-phosphate (lysophosphatidic acid or LPA). Third, the enzyme 1-acyl-sn-glycerol-3-phosphate acyltransferase converts LPA into phosphatidic acid (PA or 1,2-diacyl-sn-glycerol 3-phosphate) by esterifying an acyl-group to the sn-2 position of the glycerol backbone. PA is then transferred to the inner mitochondrial membrane to continue cardiolipin synthesis. Fourth, magnesium-dependent phosphatidate cytidylyltransferase catalyzes the conversion of PA into CDP-diacylglycerol. Fifth, CDP-diacylglycerol--glycerol-3-phosphate 3-phosphatidyltransferase synthesizes phosphatidylglycerophosphate (PGP). Sixth, phosphatidylglycerophosphatase and protein-tyrosine phosphatase dephosphorylates PGP to form phosphatidylglycerol (PG). Last, cardiolipin synthase catalyzes the synthesis of cardiolipin by transferring a phosphatidyl group from a second CDP-diacylglycerol to PG. It requires a divalent metal cation cofactor. Newly synthesized cardiolipins undergo remodeling, a process carried out by the enzyme tafazzin. A mutated tafazzin gene disrupts this post-synthetic remodeling and causes Barth syndrome (BTHS), an X-linked human disease (PMID: 16973164). BTHS patients seem to lack acyl specificity and consequently, many potential cardiolipin species can exist (PMID: 16226238).

## Reactions
1. NADH + Dihydroxyacetone phosphate + Hydrogen Ion => NAD + Glycerol 3-phosphate; catalyst: Glycerol-3-phosphate dehydrogenase [NAD(+)], cytoplasmic (GPD1)
2. Anteisotridecanoyl-CoA + Glycerol 3-phosphate => Coenzyme A + LPA(a-13:0/0:0); catalyst: Glycerol-3-phosphate acyltransferase 1, mitochondrial (GPAM)
3. Anteisotridecanoyl-CoA + LPA(a-13:0/0:0) => Coenzyme A + PA(a-13:0/a-13:0); catalyst: 1-acyl-sn-glycerol-3-phosphate acyltransferase epsilon (AGPAT5)
4. Cytidine triphosphate + PA(a-13:0/a-13:0) => CDP-DG(a-13:0/a-13:0) + Pyrophosphate; catalyst: Phosphatidate cytidylyltransferase 2 (CDS2); EC 2.7.7.41
5. CDP-DG(a-13:0/a-13:0) + Glycerol 3-phosphate => Cytidine monophosphate + PGP(a-13:0/a-13:0); catalyst: CDP-diacylglycerol--glycerol-3-phosphate 3-phosphatidyltransferase, mitochondrial (PGS1); EC 2.7.8.5
6. Water + PGP(a-13:0/a-13:0) => Phosphate + PG(a-13:0/a-13:0); catalyst: Phosphatidylglycerophosphatase and protein-tyrosine phosphatase 1 (PTPMT1)
7. PG(a-13:0/a-13:0) + CDP-DG(i-22:0/i-12:0) => Cytidine monophosphate + CL(a-13:0/a-13:0/i-22:0/i-12:0); catalyst: Cardiolipin synthase (CRLS1)

## Linked pathways
Glycolysis via Dihydroxyacetone phosphate

## Proteins
Phosphatidate cytidylyltransferase 2 (CDS2, O95674); Cardiolipin synthase (CRLS1, Q9UJA2); CDP-diacylglycerol--glycerol-3-phosphate 3-phosphatidyltransferase, mitochondrial (PGS1, Q32NB8); Glycerol-3-phosphate acyltransferase 1, mitochondrial (GPAM, Q9HCL2); Glycerol-3-phosphate dehydrogenase [NAD(+)], cytoplasmic (GPD1, P21695); Phosphatidylglycerophosphatase and protein-tyrosine phosphatase 1 (PTPMT1, Q8WUK0); 1-acyl-sn-glycerol-3-phosphate acyltransferase epsilon (AGPAT5, Q9NUQ2)

## Metabolites
Anteisotridecanoyl-CoA; CDP-DG(a-13:0/a-13:0); CDP-DG(i-22:0/i-12:0); CL(a-13:0/a-13:0/i-22:0/i-12:0); Coenzyme A; Cytidine monophosphate; Cytidine triphosphate; Dihydroxyacetone phosphate; Glycerol 3-phosphate; Hydrogen Ion; LPA(a-13:0/0:0); NAD; NADH; PA(a-13:0/a-13:0); PG(a-13:0/a-13:0); PGP(a-13:0/a-13:0); Phosphate; Pyrophosphate; Water

## References
PMID 16678169, PMID 21173190, PMID 22409430, PMID 18238778, PMID 16460752, PMID 24549054, PMID 7772607, PMID 14702039, PMID 17974005